# Cardiolipin Biosynthesis CL(16:0/18:0/22:0/24:0) (SMP0206038)

Organism: Homo sapiens
Category: Metabolite Pathway / Metabolic

## Reactions among these elements
1. Dihydroxyacetone phosphate + NADH => Glycerol 3-phosphate + NAD; catalyst: Glycerol-3-phosphate dehydrogenase [NAD(+)], cytoplasmic (GPD1)
2. LysoPA(16:0/0:0) + Stearoyl-CoA => PA(16:0/18:0) + Coenzyme A; catalyst: 1-Acyl-sn-glycerol-3-phosphate acyltransferase epsilon (AGPAT5)
3. Cytidine triphosphate + PA(16:0/18:0) => Pyrophosphate + CDP-DG(16:0/18:0); catalyst: Phosphatidate cytidylyltransferase 2 (CDS2)
4. CDP-DG(16:0/18:0) + Glycerol 3-phosphate => PGP(16:0/18:0) + Cytidine monophosphate; catalyst: CDP-diacylglycerol--glycerol-3-phosphate 3-phosphatidyltransferase, mitochondrial (PGS1)

## Proteins
Glycerol-3-phosphate dehydrogenase [NAD(+)], cytoplasmic (GPD1, P21695); 1-Acyl-sn-glycerol-3-phosphate acyltransferase epsilon (AGPAT5, Q9NUQ2); Phosphatidate cytidylyltransferase 2 (CDS2, O95674); CDP-diacylglycerol--glycerol-3-phosphate 3-phosphatidyltransferase, mitochondrial (PGS1, Q32NB8); Phosphatidylglycerophosphatase and protein-tyrosine phosphatase 1 (PTPMT1, Q8WUK0); Cardiolipin synthase (CRLS1, Q9UJA2); Glycerol-3-phosphate acyltransferase

## Genes in the diagram
GPAM

## Metabolites
CDP-DG(16:0/18:0); CDP-DG(22:0/24:0); Coenzyme A; Cytidine monophosphate; Cytidine triphosphate; Dihydroxyacetone phosphate; Glycerol 3-phosphate; Hydrogen Ion; LysoPA(16:0/0:0); NAD; NADH; PA(16:0/18:0); PG(16:0/16:0); PGP(16:0/18:0); Phosphate; Pyrophosphate; Stearoyl-CoA; Water

## Description
Cardiolipin (CL) is an important component of the inner mitochondrial membrane where it constitutes about 20% of the total lipid composition. It is essential for the optimal function of numerous enzymes that are involved in mitochondrial energy metabolism (Wikipedia). Cardiolipin biosynthesis occurs mainly in the mitochondria, but there also exists an alternative synthesis route for CDP-diacylglycerol that takes place in the endoplasmic reticulum. This second route may supplement this pathway. All membrane-localized enzymes are coloured dark green in the image. First, dihydroxyacetone phosphate (or glycerone phosphate) from glycolysis is used by the cytosolic enzyme glycerol-3-phosphate dehydrogenase [NAD(+)] to synthesize sn-glycerol 3-phosphate. Second, the mitochondrial outer membrane enzyme glycerol-3-phosphate acyltransferase esterifies an acyl-group to the sn-1 position of sn-glycerol 3-phosphate to form 1-acyl-sn-glycerol 3-phosphate (lysophosphatidic acid or LPA). Third, the enzyme 1-acyl-sn-glycerol-3-phosphate acyltransferase converts LPA into phosphatidic acid (PA or 1,2-diacyl-sn-glycerol 3-phosphate) by esterifying an acyl-group to the sn-2 position of the glycerol backbone. PA is then transferred to the inner mitochondrial membrane to continue cardiolipin synthesis. Fourth, magnesium-dependent phosphatidate cytidylyltransferase catalyzes the conversion of PA into CDP-diacylglycerol. Fifth, CDP-diacylglycerol--glycerol-3-phosphate 3-phosphatidyltransferase synthesizes phosphatidylglycerophosphate (PGP). Sixth, phosphatidylglycerophosphatase and protein-tyrosine phosphatase dephosphorylates PGP to form phosphatidylglycerol (PG). Last, cardiolipin synthase catalyzes the synthesis of cardiolipin by transferring a phosphatidyl group from a second CDP-diacylglycerol to PG. It requires a divalent metal cation cofactor.

## References
PMID 16678169, PMID 21173190, PMID 22409430, PMID 18238778, PMID 16460752, PMID 24549054, PMID 7772607, PMID 14702039, PMID 17974005